palmitate biosynthesis I (type I fatty acid synthase) in an organism or community that the file does not name
Subsystem of 374_genome (pavan-kumar-s/community_modelling), a genome-scale metabolic model of an organism or community that the file does not name. It holds 40 reactions and 5 genes.

1. Butyryl-[acyl-carrier protein]:malonyl-CoA C-acyltransferase(decarboxylating, oxoacyl- and enoyl-reducing), EC 1.3.1.9
   H+ + NADH + But-2-enoyl-[acyl-carrier protein] → NAD + Butyryl-ACP  (cytosol)
   Genes: NODE_2_443594_442839 or NODE_1_347557_348477

2. butyryl-[acyl-carrier protein]:malonyl-[acyl-carrier-protein] C-acyltransferase (decarboxylating), EC 2.3.1.179, 2.3.1.41
   H+ + Butyryl-ACP + Malonyl-acyl-carrierprotein- → CO2 + 3-Oxohexanoyl-[acp] + ACP  (cytosol)
   Genes: NODE_2_443594_442839 or NODE_1_346303_347259

3. (3R)-3-Hydroxyhexanoyl-[acyl-carrier-protein]:NADP+ oxidoreductase, EC 2.3.1.85, 2.3.1.86
   NADP + D-3-Hydroxyhexanoyl-[acp] ⇌ H+ + NADPH + 3-Oxohexanoyl-[acp]  (cytosol)
   Genes: NODE_2_443594_442839 or NODE_1_349491_350231

4. acetyl-CoA:[acyl-carrier-protein] S-acetyltransferase, EC 2.3.1.180
   Acetyl-CoA + ACP ⇌ CoA + Acetyl-ACP  (cytosol)
   Genes: NODE_1_346303_347259 or NODE_2_443594_442839

5. Acyl-[acyl-carrier-protein]:malonyl-[acyl-carrier-protein] C-acyltransferase (decarboxylating), EC 2.3.1.179, 2.3.1.41
   H+ + Malonyl-acyl-carrierprotein- + Acetyl-ACP → CO2 + Acetoacetyl-ACP + ACP  (cytosol)
   Genes: NODE_2_443594_442839 or NODE_1_346303_347259

6. (3R)-3-Hydroxybutanoyl-[acyl-carrier protein]:NADP+ oxidoreductase, EC 2.3.1.85, 2.3.1.86
   NADP + (R)-3-Hydroxybutanoyl-[acyl-carrier protein] ⇌ H+ + NADPH + Acetoacetyl-ACP  (cytosol)
   Genes: NODE_2_443594_442839 or NODE_1_349491_350231

7. Malonyl-CoA:[acyl-carrier-protein] S-malonyltransferase, EC 2.3.1.85, 2.3.1.86
   Malonyl-CoA + ACP → CoA + Malonyl-acyl-carrierprotein-  (cytosol)
   Genes: NODE_2_443594_442839

8. Octanoyl-[acyl-carrier protein]:malonyl-[acyl-carrier-protein] C-acyltransferase (decarboxylating), EC 2.3.1.179, 2.3.1.41
   H+ + Octanoyl-ACP + Malonyl-acyl-carrierprotein- → CO2 + 3-oxodecanoyl-acp + ACP  (cytosol)
   Genes: NODE_2_443594_442839 or NODE_1_346303_347259

9. (3R)-3-Hydroxydecanoyl-[acyl-carrier-protein]:NADP+ oxidoreductase, EC 2.3.1.85, 2.3.1.86
   H+ + NADPH + 3-oxodecanoyl-acp → NADP + (R)-3-Hydroxydecanoyl-[acyl-carrier protein]  (cytosol)
   Genes: NODE_2_443594_442839 or NODE_1_349491_350231

10. (3R)-3-Hydroxybutanoyl-[acyl-carrier-protein] hydro-lyase, EC 2.3.1.85, 2.3.1.86
   (R)-3-Hydroxydecanoyl-[acyl-carrier protein] ⇌ H2O + (2E)-Decenoyl-[acp]  (cytosol)
   Genes: NODE_2_443594_442839

11. Decanoyl-[acyl-carrier protein]:malonyl-CoA C-acyltransferase(decarboxylating, oxoacyl- and enoyl-reducing), EC 1.3.1.9
   H+ + NADH + (2E)-Decenoyl-[acp] → NAD + Decanoyl-ACP  (cytosol)
   Genes: NODE_2_443594_442839 or NODE_1_347557_348477

12. Decanoyl-[acyl-carrier protein]:malonyl-[acyl-carrier-protein] C-acyltransferase (decarboxylating), EC 2.3.1.179, 2.3.1.41
   H+ + Decanoyl-ACP + Malonyl-acyl-carrierprotein- → CO2 + 3-oxododecanoyl-acp + ACP  (cytosol)
   Genes: NODE_2_443594_442839 or NODE_1_346303_347259

13. (3R)-3-Hydroxydodecanoyl-[acyl-carrier-protein]:NADP+ oxidoreductase, EC 2.3.1.85, 2.3.1.86
   NADP + D-3-Hydroxydodecanoyl-[acp] ⇌ H+ + NADPH + 3-oxododecanoyl-acp  (cytosol)
   Genes: NODE_2_443594_442839 or NODE_1_349491_350231

14. fatty-acyl-ACP hydrolase, EC 3.1.2.14
   H2O + Decanoyl-ACP → H+ + ACP + Decanoate  (cytosol)

15. Decanoyl-[acyl-carrier protein]:malonyl-CoA C-acyltransferase(decarboxylating, oxoacyl- and enoyl-reducing and thioester-hydrolysing), EC 2.3.1.86, 2.3.1.85
   H+ + NADPH + (2E)-Decenoyl-[acp] → NADP + Decanoyl-ACP  (cytosol)
   Genes: NODE_2_443594_442839

16. Tetradecanoyl-[acyl-carrier protein]:malonyl-[acyl-carrier-protein] C-acyltransferase (decarboxylating), EC 2.3.1.179, 2.3.1.41
   H+ + Myristoyl-ACP + Malonyl-acyl-carrierprotein- → CO2 + 3-oxohexadecanoyl-acp + ACP  (cytosol)
   Genes: NODE_2_443594_442839 or NODE_1_346303_347259

17. (3R)-3-Hydroxypalmitoyl-[acyl-carrier-protein]:NADP+ oxidoreductase, EC 2.3.1.85, 2.3.1.86
   NADP + R-3-hydroxypalmitoyl-acyl-carrierprotein- ⇌ H+ + NADPH + 3-oxohexadecanoyl-acp  (cytosol)
   Genes: NODE_2_443594_442839 or NODE_1_349491_350231

18. dodecanoyl-[acyl-carrier-protein]:malonyl-[acyl-carrier-protein] C-acyltransferase (decarboxylating), EC 2.3.1.179, 2.3.1.41
   H+ + Dodecanoyl-ACP + Malonyl-acyl-carrierprotein- → CO2 + 3-oxotetradecanoyl-acp + ACP  (cytosol)
   Genes: NODE_2_443594_442839 or NODE_1_346303_347259

19. (3R)-3-Hydroxytetradecanoyl-[acyl-carrier-protein]:NADP+ oxidoreductase, EC 2.3.1.85, 2.3.1.86
   NADP + HMA ⇌ H+ + NADPH + 3-oxotetradecanoyl-acp  (cytosol)
   Genes: NODE_2_443594_442839 or NODE_1_349491_350231

20. hexanoyl-[acyl-carrier protein]:malonyl-[acyl-carrier-protein] C-acyltransferase (decarboxylating), EC 2.3.1.179, 2.3.1.41
   H+ + Hexanoyl-ACP + Malonyl-acyl-carrierprotein- → CO2 + 3-oxooctanoyl-acp + ACP  (cytosol)
   Genes: NODE_2_443594_442839 or NODE_1_346303_347259

21. (3R)-3-Hydroxyoctanoyl-[acyl-carrier-protein]:NADP+ oxidoreductase, EC 2.3.1.85, 2.3.1.86
   NADP + (R)-3-Hydroxyoctanoyl-[acyl-carrier protein] ⇌ H+ + NADPH + 3-oxooctanoyl-acp  (cytosol)
   Genes: NODE_2_443594_442839 or NODE_1_349491_350231

22. Dodecanoyl-[acyl-carrier protein]:malonyl-CoA C-acyltransferase(decarboxylating, oxoacyl- and enoyl-reducing), EC 1.3.1.9
   H+ + NADH + (2E)-Dodecenoyl-[acp] → NAD + Dodecanoyl-ACP  (cytosol)
   Genes: NODE_2_443594_442839 or NODE_1_347557_348477

23. Dodecanoyl-[acyl-carrier-protein] hydrolase, EC 3.1.2.21
   H2O + Dodecanoyl-ACP → H+ + ACP + ddca  (cytosol)
   Genes: NODE_1_481151_478827

24. (3R)-3-Hydroxybutanoyl-[acyl-carrier-protein] hydro-lyase, EC 2.3.1.85, 2.3.1.86
   D-3-Hydroxyhexanoyl-[acp] ⇌ H2O + (2E)-Hexenoyl-[acp]  (cytosol)
   Genes: NODE_2_443594_442839

25. Hexanoyl-[acyl-carrier protein]:malonyl-CoA C-acyltransferase(decarboxylating, oxoacyl- and enoyl-reducing), EC 1.3.1.9
   H+ + NADH + (2E)-Hexenoyl-[acp] → NAD + Hexanoyl-ACP  (cytosol)
   Genes: NODE_2_443594_442839 or NODE_1_347557_348477

26. Hexanoyl-[acyl-carrier protein]:oxoacyl- and enoyl-reducing and thioester-hydrolysing), EC 2.3.1.86, 2.3.1.85
   H+ + NADPH + (2E)-Hexenoyl-[acp] → NADP + Hexanoyl-ACP  (cytosol)
   Genes: NODE_2_443594_442839

27. (3R)-3-Hydroxypalmitoyl-[acyl-carrier-protein] hydro-lyase, EC 2.3.1.85, 2.3.1.86
   R-3-hydroxypalmitoyl-acyl-carrierprotein- ⇌ H2O + (2E)-Hexadecenoyl-[acp]  (cytosol)
   Genes: NODE_2_443594_442839

28. Hexadecanoyl-[acyl-carrier protein]:malonyl-CoA C-acyltransferase(decarboxylating, oxoacyl- and enoyl-reducing), EC 1.3.1.9
   H+ + NADH + (2E)-Hexadecenoyl-[acp] → NAD + hexadecanoyl-acp  (cytosol)
   Genes: NODE_2_443594_442839 or NODE_1_347557_348477

29. Hexadecanoyl-[acyl-carrier protein:malonyl-CoA C-acyltransferase(decarboxylating, oxoacyl- and enoyl-reducing and thioester-hydrolysing), EC 2.3.1.86, 2.3.1.85
   H+ + NADPH + (2E)-Hexadecenoyl-[acp] → NADP + hexadecanoyl-acp  (cytosol)
   Genes: NODE_2_443594_442839

30. (3R)-3-Hydroxybutanoyl-[acyl-carrier-protein] hydro-lyase, EC 2.3.1.85, 2.3.1.86
   (R)-3-Hydroxyoctanoyl-[acyl-carrier protein] → H2O + (2E)-Octenoyl-[acp]  (cytosol)
   Genes: NODE_2_443594_442839

31. Octanoyl-[acyl-carrier protein]:malonyl-CoA C-acyltransferase(decarboxylating, oxoacyl- and enoyl-reducing), EC 1.3.1.9
   H+ + NADH + (2E)-Octenoyl-[acp] → NAD + Octanoyl-ACP  (cytosol)
   Genes: NODE_2_443594_442839 or NODE_1_347557_348477

32. fatty-acyl-ACP hydrolase, EC 3.1.2.14
   H2O + Octanoyl-ACP → H+ + ACP + octanoate  (cytosol)

33. Octanoyl-[acyl-carrier protein]:malonyl-CoA C-acyltransferase(decarboxylating, oxoacyl- and enoyl-reducing and thioester-hydrolysing), EC 2.3.1.86, 2.3.1.85
   H+ + NADPH + (2E)-Octenoyl-[acp] → NADP + Octanoyl-ACP  (cytosol)
   Genes: NODE_2_443594_442839

34. (3R)-3-Hydroxypalmitoyl-[acyl-carrier-protein] hydro-lyase, EC 2.3.1.85, 2.3.1.86
   HMA ⇌ H2O + (2E)-Tetradecenoyl-[acp]  (cytosol)
   Genes: NODE_2_443594_442839

35. Tetradecanoyl-[acyl-carrier protein]:malonyl-CoA C-acyltransferase(decarboxylating, oxoacyl- and enoyl-reducing), EC 1.3.1.9
   H+ + NADH + (2E)-Tetradecenoyl-[acp] → NAD + Myristoyl-ACP  (cytosol)
   Genes: NODE_2_443594_442839 or NODE_1_347557_348477

36. fatty-acyl-ACP hydrolase, EC 3.1.2.14
   H2O + Myristoyl-ACP → H+ + ACP + Myristic acid  (cytosol)

37. Tetradecanoyl-[acyl-carrier protein]:malonyl-CoA C-acyltransferase(decarboxylating, oxoacyl- and enoyl-reducing and thioester-hydrolysing), EC 2.3.1.86, 2.3.1.85
   H+ + NADPH + (2E)-Tetradecenoyl-[acp] → NADP + Myristoyl-ACP  (cytosol)
   Genes: NODE_2_443594_442839

38. Dodecanoyl-[acyl-carrier protein]: malonyl-CoA C-acyltransferase(decarboxylating, oxoacyl- and enoyl-reducing and thioester-hydrolysing), EC 2.3.1.86, 2.3.1.85
   H+ + NADPH + (2E)-Dodecenoyl-[acp] → NADP + Dodecanoyl-ACP  (cytosol)
   Genes: NODE_2_443594_442839

39. fatty-acyl-ACP hydrolase, EC 3.1.2.14
   H2O + Octadecanoyl-ACP → H+ + ACP + ocdca  (cytosol)

40. RXN-9548, EC 3.1.2.14
   H2O + Stearoyl-[acyl-carrier protein] → H+ + ACP + ocdca  (cytosol)

Genes: NODE_2_443594_442839, NODE_1_347557_348477, NODE_1_349491_350231, NODE_1_346303_347259, NODE_1_481151_478827